1386968.3 (emmamglass/PATHGENN), a genome-scale metabolic model of Francisella tularensis subsp. novicida PA10-7858: subsystems with one or two reactions
The model file names no subsystems; reactions are grouped by the subsystem or pathway that their identifiers have in BiGG, VMH, KEGG or MetaCyc, so a group may be only a fragment of its pathway.
The model names genes by KEGG entries, such as lagg:B0E33_10030. These are probably homologs, not this organism's own genes.

Styrene degradation
1. Acrylamidase, EC 3.5.1.4
   H2O + Acrylamide → NH3 + Acrylate  (cytosol)
   Genes: lagg:B0E33_10030 or vei:Veis_0353

Biosynthesis of unsaturated fatty acids
1. rxn07573, EC 1.1.1.-
   3-Oxostearoyl-CoA + NADPH + H+ ⇌ 3-Hydroxystearoyl-CoA + NADP  (cytosol)
   Genes: fll:EI427_03530 or baci:B1NLA3E_06770 or abi:Aboo_0217 or ftr:NE061598_06615 or baco:OXB_1758 or sfq:C7J90_08200 or ftn:FTN_1339 or spsc:E2P86_05935

Aminoacyl-tRNA biosynthesis
1. Glu-Trna(Gln):L-Glutamine Amido-Ligase(Adp-Forming), EC 6.3.5.7
   L-Glutamine + Glu-tRNA(Gln) + H2O + ATP ⇌ Gln-tRNA(Gln) + ADP + Phosphate + L-Glutamate + H+  (cytosol)
   Genes: ftn:FTN_1691 or ftw:FTW_0094 or ftd:AS84_801
2. Asp-tRNA(Asn):L-glutamine amido-ligase (ADP-forming), EC 6.3.5.6
   Asn-tRNA(Asn) + ADP + Phosphate + L-Glutamate + 2 H+ ⇌ Asp-tRNA(Asn) + H2O + ATP + L-Glutamine  (cytosol)
   Genes: ftn:FTN_1691 or ftw:FTW_0094 or ftd:AS84_801

beta-alanine biosynthesis II
1. Propionate--Coa Ligase, EC 6.2.1.1, 6.2.1.17
   ATP + CoA + Propionate → PPi + AMP + H+ + Propionyl-CoA  (cytosol)
   Genes: ftn:FTN_0730

D-Alanine metabolism
1. ALAR, EC 5.1.1.1
   L-Alanine ⇌ D-Alanine  (cytosol)
   Genes: fpt:BZ13_1420 or ftn:FTN_0316 or fcf:FNFX1_0751
2. ALAALAr, EC 6.3.2.4
   ATP + 2 D-Alanine → ADP + Phosphate + H+ + Ala-Ala  (cytosol)
   Genes: fpsz:AMR72_04580 or ftn:FTN_0161

Carbon fixation in photosynthetic organisms
1. Transketolase, Putative, EC 2.2.1.1
   D-fructose-6-phosphate + Glyceraldehyde3-phosphate ⇌ D-Xylulose5-phosphate + D-Erythrose4-phosphate  (cytosol)
   Genes: ftn:FTN_1333
2. Sedoheptulose 1,7-Bisphosphate D-Glyceraldehyde-3-Phosphate-Lyase, EC 4.1.2.-, 4.1.2.13
   Glycerone-phosphate + D-Erythrose4-phosphate ⇌ Sedoheptulose 1,7-bisphosphate  (cytosol)
   Genes: ftn:FTN_1329

Biosynthesis of ansamycins
1. 1-deoxy-1-imino-D-erythrose 4-phosphate synthase, EC 2.2.1.1
   Aminofructose 6-phosphate + ribose-5-phosphate ⇌ Iminoerythrose 4-phosphate + Sedoheptulose7-phosphate  (cytosol)
   Genes: ftn:FTN_1333

dTDP-3-acetamido-alpha-D-fucose biosynthesis
1. Dtdp-3-Amino-3,6-Dideoxy-Alpha-D-Galactopyranose:2-Oxoglutarate Aminotransferase, EC 2.6.1.90
   dTDP-3-amino-3,6-dideoxy-alpha-D-galactopyranose + 2-Oxoglutarate ⇌ TDP-3-keto-6-deoxy--alphaD-galactose + L-Glutamate  (cytosol)
   Genes: ag:AAS55722

molybdenum cofactor biosynthesis
1. ATP:molybdopterin adenylyltransferase, EC 2.7.7.75
   Molybdopterin + ATP ⇌ 5'-O-{[({[(5aR,8R,9aR)-2-amino-4-oxo-6-sulfanyl-7-sulfido-3,5,5a,8,9a,10-hexahydro-4H-pyrano[3,2-g]pteridin-8-yl]methoxy}phosphinato)oxy]phosphinato}adenosine + PPi  (cytosol)
   Genes: bbay:A4V04_07180
2. Adenylyl-Molybdopterin:Molybdate Molybdate Transferase (Amp-Forming), EC 2.10.1.1
   Molybdate + 5'-O-{[({[(5aR,8R,9aR)-2-amino-4-oxo-6-sulfanyl-7-sulfido-3,5,5a,8,9a,10-hexahydro-4H-pyrano[3,2-g]pteridin-8-yl]methoxy}phosphinato)oxy]phosphinato}adenosine + H+ ⇌ Mo-molybdopterin + H2O + AMP  (cytosol)
   Genes: iva:Isova_2221 or aai:AARI_04680 or lxl:KDY119_02433

Caprolactam degradation
1. epsilon-Caprolactone lactonohydrolase, EC 3.1.1.-, 3.1.1.17
   2-Oxepanone + H2O → 6-Hydroxyhexanoate + H+  (cytosol)
   Genes: gmr:GmarT_39380 or kphy:AOZ06_24390
2. N-cyclohexylformamide hydro-lyase, EC 4.2.1.103
   N-Cyclohexylformamide + H+ ⇌ Cyclohexyl isocyanide + H2O  (cytosol)
   Genes: gur:Gura_3530

Retinol metabolism
1. Beta-Carotene 15,15'-Monooxygenase, EC 1.13.11.63, 1.14.99.36
   beta-Carotene + O2 → 2 Retinal  (cytosol)
   Genes: fpt:BZ13_1936
2. Retinol Dehydrogenase, EC 1.1.1.1, 1.1.1.105
   Retinol + NAD ⇌ NADH + H+ + Retinal  (cytosol)
   Genes: efa:EF0111 or fcf:FNFX1_0402

pyruvate fermentation to acetate and lactate I
1. Pyruvate Dehydrogenase, EC 1.2.1.-, 1.2.1.M10, 1.2.4.1
   NAD + CoA + Pyruvate ⇌ NADH + CO2 + Acetyl-CoA  (cytosol)
   Genes: stj:SALIVA_0696 or ftd:AS84_1013 or ftn:FTN_1494 or fcf:FNFX1_1524

superpathway of cytosolic glycolysis (plants), pyruvate dehydrogenase and TCA cycle
1. 2-Oxoglutarate dehydrogenase complex, EC 1.2.1.M9, 1.2.4.2, 1.8.1.4
   NAD + CoA + 2-Oxoglutarate ⇌ Succinyl-CoA + NADH + CO2  (cytosol)
   Genes: stj:SALIVA_0696 or ftd:AS84_1013 or ftd:AS84_855 or fcf:FNFX1_1674

C5-Branched dibasic acid metabolism
1. Itaconate--CoA ligase (ADP-forming), EC 6.2.1.5
   Itaconate + ATP + CoA ⇌ Itaconyl-CoA + ADP + Phosphate  (cytosol)
   Genes: ftu:FTT_0503c or fto:X557_08010

Arachidonic acid metabolism
1. Glutathione: 15-HPETE oxidoreductase, EC 1.11.1.9
   15(S)-HPETE + 2 GSH → Oxidized glutathione + 15(S)-HETE + H2O  (cytosol)
   Genes: ftl:FTL_1383
2. Glutathione: 5-HPETE oxidoreductase, EC 1.11.1.9
   5(S)-HPETE + 2 GSH → 5-HETE + H2O + Oxidized glutathione  (cytosol)
   Genes: ftl:FTL_1383

Limonene and pinene degradation
1. 4-isopropenyl-7-methyloxepan-2-one lactonohydrolase, EC 3.1.1.83
   (4S,7R)-4-Isopropenyl-7-methyl-2-oxo-oxepanone + H2O → (3S)-6-Hydroxy-3-isopropenyl-heptanoate + H+  (cytosol)
   Genes: kphy:AOZ06_24390
2. Aldehyde:NAD+ oxidoreductase, EC 1.2.1.3
   Perillaldehyde + H2O + NAD ⇌ Perillic acid + NADH + 2 H+  (cytosol)
   Genes: sld:T261_0279 or ftn:FTN_0963

Phenylpropanoid biosynthesis
1. S-Adenosyl-L-Methionine:Caffeoyl-Coa 3-O-Methyltransferase, EC 2.1.1.104
   5-Hydroxyferuloyl-CoA + S-Adenosyl-L-methionine ⇌ Sinapoyl-CoA + S-Adenosyl-homocysteine + H+  (cytosol)
   Genes: frt:F7308_1931 or ftt:FTV_0579

superpathway of (Kdo)2-lipid A biosynthesis
1. D-Arabinose-5-Phosphate Aldose-Ketose-Isomerase, EC 5.3.1.13
   D-Ribulose5-phosphate ⇌ D-Arabinose5-phosphate  (cytosol)
   Genes: ftn:FTN_1222

Fluorobenzoate degradation
1. 5-fluoromuconolactone lactonohydrolase, EC 3.1.1.45
   5-Fluoromuconolactone + H2O ⇌ F- + 2 H+ + Maleylacetate  (cytosol)
   Genes: xba:C7S18_18470 or srub:C2R22_03425
2. 4-fluoromuconolactone lactonohydrolase, EC 3.1.1.45
   4-Fluoromuconolactone + H2O ⇌ 2 H+ + F- + Maleylacetate  (cytosol)
   Genes: xba:C7S18_18470 or srub:C2R22_03425

Toluene degradation
1. Dienelactone Hydrolase, EC 3.1.1.45
   2-Chloro-5-methyl-cis-dienelactone + H2O ⇌ 2-Chloro-5-methylmaleylacetate + H+  (cytosol)
   Genes: xba:C7S18_18470 or srub:C2R22_03425
2. Dienelactone Hydrolase, EC 3.1.1.45
   3-Chloro-2-methylmaleylacetate + H+ → 3-Chloro-2-methyldienelactone + H2O  (cytosol)
   Genes: xba:C7S18_18470 or srub:C2R22_03425

Steroid hormone biosynthesis
1. Estrone 3-sulfate sulfohydrolase, EC 3.1.6.1, 3.1.6.2
   Estrone 3-sulfate + H2O → Estrone + Sulfate + H+  (cytosol)
   Genes: vir:X953_15095

Nitrogen metabolism
1. reduced ferredoxin:dinitrogen oxidoreductase (ATP-hydrolysing), EC 1.18.6.1
   N2 + 16 H2O + 16 ATP + 8 Reducedferredoxin ⇌ 16 ADP + 16 Phosphate + 2 NH3 + 6 H+ + 8 Oxidizedferredoxin + H2  (cytosol)
   Genes: blab:EYS05_10065 or hals:D7D81_06065
2. ATP:carbamate phosphotransferase, EC 2.7.2.2
   Carbamate + ATP ⇌ ADP + Carbamoylphosphate  (cytosol)
   Genes: ftu:FTT_1663 or cej:GC089_12160 or pbk:Back11_63590 or fcf:FNFX1_0026 or haxi:HAALTHF_04080n

Synthesis and degradation of ketone bodies
1. 3-Hydroxybutanoate:Nad+ Oxidoreductase, Glyoxysome, EC 1.1.1.30
   (R)-3-Hydroxybutanoate + NAD ⇌ NADH + H+ + Acetoacetate  (cytosol)
   Genes: fcf:FNFX1_0816
2. Acetoacetate Carboxy-Lyase (Acetone-Forming), EC 4.1.1.4
   Acetoacetate + H+ → Acetone + CO2  (cytosol)
   Genes: fcn:FN3523_0977

Naphthalene degradation
1. Alcohol:Nad+ Oxidoreductase, EC 1.1.1.1
   (2-Naphthyl)methanol + NAD ⇌ 2-Naphthaldehyde + NADH + H+  (cytosol)
   Genes: efa:EF0111 or fcf:FNFX1_0402
2. 1-Hydroxymethylnaphthalene:Nad+ Oxidoreductase, EC 1.1.1.1
   1-Naphthalenemethanol + NAD ⇌ 1-Naphthaldehyde + NADH + H+  (cytosol)
   Genes: efa:EF0111 or fcf:FNFX1_0402

Penicillin and cephalosporin biosynthesis
1. rxn03327, EC 1.21.3.1
   ACV + O2 → Isopenicillin N + 2 H2O  (cytosol)
   Genes: psuu:Psuf_059690

cyanate degradation
1. Carbonic acid hydro-lyase, EC 4.2.1.1
   H+ + H2CO3 ⇌ H2O + CO2  (cytosol)
   Genes: alg:AQULUS_11450 or fcf:FNFX1_1133 or agu:AS4_30450

Butirosin and neomycin biosynthesis
1. FMNH2:NAD+ oxidoreductase, EC 1.5.1.-, 1.5.1.29, 1.5.1.39
   FMNH2 + NAD ⇌ NADH + FMN + H+  (cytosol)
   Genes: lcr:LCRIS_01859

unsaturated, even numbered fatty acid beta-oxidation
1. Atech2, EC 4.2.1.119, 4.2.1.17, 4.2.1.55
   3-Hydroxybutanoyl-CoA ⇌ H2O + Crotonyl-CoA  (cytosol)
   Genes: dex:HWD60_13890

Glycosphingolipid biosynthesis - ganglio series
1. N-Acetyl-D-galactosaminyl-(N-acetylneuraminyl)-D-galactosyl-D- glucosylceramide N-acetylhexosaminohydrolase, EC 3.2.1.52
   GM2 + H2O ⇌ N-Acetyl-beta-D-galactosamine + GM3  (cytosol)
   Genes: ark:D6B99_12610

sulfide oxidation III (persulfide dioxygenase)
1. S-sulfanylglutathione:oxygen oxidoreductase, EC 1.13.11.18
   S-Sulfanylglutathione + H2O + O2 → Sulfite + GSH + H+  (cytosol)
   Genes: fto:X557_03390

Sulfur metabolism
1. thiosulfate:cyanide sulfurtranserase, EC 2.8.1.1
   HCN + H2S2O3 ⇌ Thiocyanate + H+ + Sulfite  (cytosol)
   Genes: ftn:FTN_0120

Polyketide sugar unit biosynthesis
1. dTDP-4-amino-4,6-dideoxy-D-glucose:2-oxoglutarate aminotransferase, EC 2.6.1.33
   dTDP-4-amino-4,6-dideoxy-D-glucose + 2-Oxoglutarate ⇌ L-Glutamate + dTDP-4-oxo-6-deoxy-D-glucose  (cytosol)
   Genes: pay:PAU_04327

Geraniol degradation
1. 3-methylcrotonyl-CoA:acetyl-CoA C-acyltransferase, EC 2.3.1.-, 2.3.1.16
   5-Methyl-3-oxo-4-hexenoyl-CoA + CoA ⇌ Acetyl-CoA + Dimethylacryloyl-CoA  (cytosol)
   Genes: ftd:AS84_1066
2. 7-methyl-3-oxo-6-octenoyl-CoA:acetyl-CoA C-acyltransferase, EC 2.3.1.-, 2.3.1.16
   7-Methyl-3-oxo-6-octenoyl-CoA + CoA ⇌ 5-Methylhex-4-enoyl-CoA + Acetyl-CoA  (cytosol)
   Genes: ftd:AS84_1066

Ethylbenzene degradation
1. R05506, EC 2.3.1.-, 2.3.1.16
   Benzoyl acetyl-CoA + CoA ⇌ Acetyl-CoA + Benzoyl-CoA  (cytosol)
   Genes: ftd:AS84_1066

Cyanoamino acid metabolism
1. (5-Glutamyl)-peptide:amino-acid 5-glutamyltransferase, EC 2.3.2.2
   L-3-Cyanoalanine + L-Glutamate ⇌ gamma-Glutamyl-beta-cyanoalanine + H2O  (cytosol)
   Genes: ftn:FTN_1159

Kdo transfer to lipid IVA III (Chlamydia)
1. Cmp-3-Deoxy-D-Manno-Oct-2-Ulosonate:(Kdo)2-Lipid Iva 3-Deoxy-D-Manno-Oct-2-Ulosonate Transferase [(2->8) Glycosidic Bond-Forming], EC 2.4.99.14
   CMP-KDO + kdo2-lipid iva ⇌ Kdo3-lipid IVA + CMP + H+  (cytosol)
   Genes: ftu:FTT_1561

heptadecane biosynthesis
1. Stearate-[Acyl-Carrier-Protein] Ligase, EC 6.2.1.20
   ocdca + ATP + ACP → Octadecanoyl-ACP + PPi + AMP + 2 H+  (cytosol)

superpathway of phospholipid biosynthesis I (bacteria)
1. Acyl-Coa:Sn-Glycerol-3-Phosphate 1-O-Acyltransferase, EC 2.3.1.15
   strcoa + Glycerol-3-phosphate → 1-octadecanoyl-sn-glycerol 3-phosphate + CoA  (cytosol)

iron reduction and absorption
1. RXN-9458.ce
   2 Fe2+ [extracellular] → 2 Fe2+ [cytosol]

L-proline biosynthesis II (from arginine)
1. L-Citrulline N5-carbamoyldihydrolase, EC 3.5.1.20
   H2O + 2 H+ + Citrulline → CO2 + NH3 + Ornithine  (cytosol)

long-chain fatty acid activation
1. Acyl-Coenzyme A Ligase, EC 6.2.1.3
   ATP + CoA + ocdca → PPi + AMP + H+ + strcoa  (cytosol)

thiazole biosynthesis III (eukaryotes)
1. Rxnqt-4300.C
   NAD + Glycine + L-Cysteine → 2-carboxylate-4-methyl-5-beta-(ethyl adenosine 5-diphosphate) thiazole + 3 H2O + L-Alanine + Nicotinamide  (cytosol)

L-arginine degradation V (arginine deiminase pathway)
1. ARGININE-DEIMINASE-RXN, EC 3.5.3.6
   H2O + L-Arginine → NH3 + Citrulline  (cytosol)